sucrose degradation II (sucrose synthase) in an organism or community that the file does not name
Subsystem of MAG1 (Sahak212/metabolic_models), a genome-scale metabolic model of an organism or community that the file does not name. It holds 10 reactions and 4 genes.

reaction | equation | compartment | EC | gene rule | PMID
rxn00213_c0: UTP:alpha-D-glucose-1-phosphate uridylyltransferase | UTP + Glucose-1-phosphate ⇌ PPi + UDP-glucose | cytosol | 2.7.7.64, 2.7.7.9 | gnl_Prokka_MAG1_2_115715_116908 | -
rxn00704_c0: alpha-D-Glucose 1-phosphate 1,6-phosphomutase | Glucose-1-phosphate ⇌ D-glucose-6-phosphate | cytosol | 5.4.2.2, 2.7.5.1 | gnl_Prokka_MAG1_2_52762_51476 or gnl_Prokka_MAG1_2_114442_115677 | -
rxn00558_c0: D-glucose-6-phosphate aldose-ketose-isomerase | D-glucose-6-phosphate ⇌ D-fructose-6-phosphate | cytosol | 5.3.1.9 | gnl_Prokka_MAG1_2_52762_51428 | -
rxn02380_c0: beta-D-Glucose 6-phosphate ketol-isomerase | beta-D-Glucose 6-phosphate ⇌ D-fructose-6-phosphate | cytosol | 5.3.1.9 | gnl_Prokka_MAG1_2_52762_51428 | -
rxn01977_c0: alpha-D-Glucose 6-phosphate ketol-isomerase | D-glucose-6-phosphate ⇌ beta-D-Glucose 6-phosphate | cytosol | 5.3.1.9 | gnl_Prokka_MAG1_2_52762_51428 | -
rxn12204_c0: alpha-D-glucose 1,6-phosphomutase | Glucose-1-phosphate ⇌ beta-D-Glucose 6-phosphate | cytosol | 5.4.2.2, 2.7.5.1 | gnl_Prokka_MAG1_2_52762_51476 or gnl_Prokka_MAG1_2_114442_115677 | -
rxn00778_c0: D-Ribose 1,5-phosphomutase | Ribose 1-phosphate ⇌ ribose-5-phosphate | cytosol | 5.4.2.2, 2.7.5.1 | gnl_Prokka_MAG1_2_52762_51476 or gnl_Prokka_MAG1_2_114442_115677 | -
rxn02379_c0: alpha-D-Hexose 1-phosphate 1,6-phosphomutase | alpha-D-Hexose 1-phosphate ⇌ alpha-D-Hexose 6-phosphate | cytosol | 5.4.2.2, 2.7.5.1 | gnl_Prokka_MAG1_2_52762_51476 or gnl_Prokka_MAG1_2_114442_115677 | -
rxn15115_c0: D-Ribose 1,5-phosphomutase | Ribose 1-phosphate ⇌ alpha-D-Ribose 5-phosphate | cytosol | 5.4.2.2, 2.7.5.1 | gnl_Prokka_MAG1_2_52762_51476 or gnl_Prokka_MAG1_2_114442_115677 | -
rxn15364_c0: alpha-D-Glucose 6-phosphate ketol-isomerase | 6-O-phosphonato-alpha-D-glucopyranose ⇌ 6-O-phosphonato-beta-D-fructofuranose | cytosol | 5.3.1.9 | gnl_Prokka_MAG1_2_52762_51428 | -